Porphyrin metabolism in Homo sapiens
Subsystem of blankName (saracardoso/Metabolic_Models), a genome-scale metabolic model of Homo sapiens. It holds 18 reactions and 18 genes.

- 2-amino-3-oxoadipate + H+ → 5-aminolevulinate + CO2 in the mitochondria. MAR04657 (EC 2.3.1.37), encoded by ALAS1 or ALAS2 or CPNE7. PMID 7592562. KEGG R02270. Closed in the default model.
- 2 5-aminolevulinate → H+ + 2 H2O + porphobilinogen in the cytosol. MAR04744 (EC 4.2.1.24), encoded by ALAD. PMID 15144063, 2394940. Rhea 24065, 24064; KEGG R00036; MetaNetX MNXR103095. Closed in the default model.
- H2O + 4 porphobilinogen → 4 H+ + hydroxymethylbilane + 4 NH3 in the cytosol. MAR04746 (EC 2.5.1.61), encoded by HMBS. PMID 1418238. Rhea 13186, 13185; KEGG R00084; MetaNetX MNXR100658.
- hydroxymethylbilane → H2O + uroporphyrinogen III in the cytosol. MAR04748 (EC 4.2.1.75), encoded by UROS. PMID 3138984, 6466301, 7092213. Rhea 18966, 18965; KEGG R03165; MetaNetX MNXR105139.
- 4 H+ + uroporphyrinogen III → 4 CO2 + coproporphyrinogen III in the cytosol. MAR04750 (EC 4.1.1.37), encoded by UROD. Rhea 19866, 19865; KEGG R03197; MetaNetX MNXR105140. Closed in the default model.
- coproporphyrinogen III + 2 H+ + O2 → 2 CO2 + 2 H2O + protoporphyrinogen IX in the cytosol. MAR04752 (EC 1.3.3.3), encoded by CPOX. PMID 11248690, 16176984, 16239244. Rhea 18258, 18257; KEGG R03220; MetaNetX MNXR96880.
- 3 O2 + protoporphyrinogen IX → 3 H2O2 + protoporphyrin in the cytosol. MAR04757 (EC 1.3.3.4), encoded by PPOX. KEGG R03222; MetaNetX MNXR103128. Closed in the default model.
- coproporphyrin III + 6 H+ ⇌ coproporphyrinogen III in the cytosol. MAR04770, no gene assigned. PMID 11281297.
- 6 H+ + uroporphyrin I ⇌ uroporphyrinogen III in the cytosol. MAR04769, no gene assigned. PMID 11281297.
- H2O + uroporphyrinogen I ⇌ hydroxymethylbilane in the cytosol. MAR04771, no gene assigned. KEGG R03166; MetaNetX MNXR105136.
- 3 O2 + protoporphyrinogen IX → 3 H2O2 + protoporphyrin in the mitochondria. MAR04755 (EC 1.3.3.4), encoded by PPOX. PMID 14535846, 16621625, 9578577. KEGG R03222; MetaNetX MNXR103128, MNXR103132. Closed in the default model.
- Fe2+ [mitochondria] + protoporphyrin [mitochondria] → 2 H+ [cytosol] + heme [mitochondria]. MAR04758 (EC 4.99.1.1), encoded by FECH. PMID 11175906, 11215517, 11853551, 11947230, 1624416, 182145, 2310748, 3196293, 3702737, 406931, 6425295, 7309736, 8818224, 9712849, 9808757. Rhea 22586, 22584; KEGG R00310; MetaNetX MNXR99471.
- biliverdin + H+ + NADH → bilirubin + NAD+ in the cytosol. MAR04764 (EC 1.3.1.24), encoded by BLVRB or BLVRA. KEGG R02391; MetaNetX MNXR96260.
- 4 H+ + uroporphyrinogen I → 4 CO2 + coproporphyrinogen I in the cytosol. MAR04772 (EC 4.1.1.37), encoded by UROD. PMID 17360334. Rhea 31240, 31239; KEGG R04972; MetaNetX MNXR105141, MNXR105381.
- coproporphyrin I + 6 H+ ⇌ coproporphyrinogen I in the cytosol. MAR04773, no gene assigned. PMID 11281297. MetaNetX MNXR103784.
- biliverdin + H+ + NADPH → bilirubin + NADP+ in the cytosol. MAR08634 (EC 1.5.1.30, 1.3.1.24), encoded by BLVRB or BLVRA. KEGG R02393; MetaNetX MNXR96259.
- 4 Fe2+ + 4 H+ + O2 → 4 Fe3+ + 2 H2O in the extracellular. MAR03991 (EC 1.16.3.1), encoded by CP or HPS3 or FXN or FTH1 or FTMT. PMID 16405854, 2154449, 9162052, 9722559. KEGG R00078; MetaNetX MNXR99561.
- ascorbate + 2 Fe3+ → dehydroascorbic acid + 2 Fe2+ + 2 H+ in the extracellular. MAR06395 (EC 1.-.-.-), encoded by CYBRD1. MetaNetX MNXR99523. Closed in the default model.